Cardiolipin Biosynthesis CL(a-13:0/i-17:0/i-15:0/i-19:0)[rac] (SMP0520542, PW548023)

Organism: Mus musculus
Category: Metabolite Pathway / Metabolic
Propagated by homology from PW470697

Reactions among these elements
1. Dihydroxyacetone phosphate + NADH => Glycerol 3-phosphate + NAD; catalysed by Glycerol-3-phosphate dehydrogenase [NAD(+)], cytoplasmic (Gpd1)
2. Anteisotridecanoyl-CoA + Glycerol 3-phosphate => Coenzyme A + LysoPA(a-13:0/0:0); catalysed by Glycerol-3-phosphate acyltransferase
3. LysoPA(a-13:0/0:0) + Isoheptadecanoyl-CoA => PA(a-13:0/i-17:0) + Coenzyme A; catalysed by 1-Acyl-sn-glycerol-3-phosphate acyltransferase epsilon
4. Cytidine triphosphate + PA(a-13:0/i-17:0) => Pyrophosphate + CDP-DG(a-13:0/i-17:0); catalysed by Phosphatidate cytidylyltransferase 2
5. CDP-DG(a-13:0/i-17:0) + Glycerol 3-phosphate => PGP(a-13:0/i-17:0) + Cytidine monophosphate; catalysed by CDP-diacylglycerol--glycerol-3-phosphate 3-phosphatidyltransferase, mitochondrial

Proteins
Glycerol-3-phosphate dehydrogenase [NAD(+)], cytoplasmic (Gpd1, P13707); Glycerol-3-phosphate dehydrogenase [NAD(+)], cytoplasmic (Gpd1, Q5DTS5); 1-Acyl-sn-glycerol-3-phosphate acyltransferase epsilon (Agpat5, Q9D1E8); 1-acyl-sn-glycerol-3-phosphate acyltransferase epsilon (Agpat5, Q8CGN6); Phosphatidate cytidylyltransferase 2 (Cds2, Q99L43); Phosphatidate cytidylyltransferase 2 (Cds2, Q6NSU1); CDP-diacylglycerol--glycerol-3-phosphate 3-phosphatidyltransferase, mitochondrial (Pgs1, Q8BHF7); CDP-diacylglycerol--glycerol-3-phosphate 3-phosphatidyltransferase, mitochondrial (Pgs1, Q8R4R7); Phosphatidylglycerophosphatase and protein-tyrosine phosphatase 1 (Ptpmt1, Q66GT5); Phosphatidylglycerophosphatase and protein-tyrosine phosphatase 1 (Ptpmt1, Q9D622); Glycerol-3-phosphate acyltransferase; Cardiolipin synthase

Genes in the diagram
Gpam, Crls1

Metabolites
Anteisotridecanoyl-CoA; CDP-DG(a-13:0/i-17:0); CDP-DG(i-15:0/i-19:0); Coenzyme A; Cytidine monophosphate; Cytidine triphosphate; Dihydroxyacetone phosphate; Glycerol 3-phosphate; Hydrogen Ion; Isoheptadecanoyl-CoA; LysoPA(a-13:0/0:0); NAD; NADH; PA(a-13:0/i-17:0); PG(16:0/16:0); PGP(a-13:0/i-17:0); Phosphate; Pyrophosphate; Water

Summary
Cardiolipin (CL) is an important component of the inner mitochondrial membrane where it constitutes about 20% of the total lipid composition. It is essential for the optimal function of numerous enzymes that are involved in mitochondrial energy metabolism (Wikipedia). Cardiolipin biosynthesis occurs mainly in the mitochondria, but there also exists an alternative synthesis route for CDP-diacylglycerol that takes place in the endoplasmic reticulum. This second route may supplement this pathway. All membrane-localized enzymes are coloured dark green in the image. First, dihydroxyacetone phosphate (or glycerone phosphate) from glycolysis is used by the cytosolic enzyme glycerol-3-phosphate dehydrogenase [NAD(+)] to synthesize sn-glycerol 3-phosphate. Second, the mitochondrial outer membrane enzyme glycerol-3-phosphate acyltransferase esterifies an acyl-group to the sn-1 position of sn-glycerol 3-phosphate to form 1-acyl-sn-glycerol 3-phosphate (lysophosphatidic acid or LPA). Third, the enzyme 1-acyl-sn-glycerol-3-phosphate acyltransferase converts LPA into phosphatidic acid (PA or 1,2-diacyl-sn-glycerol 3-phosphate) by esterifying an acyl-group to the sn-2 position of the glycerol backbone. PA is then transferred to the inner mitochondrial membrane to continue cardiolipin synthesis. Fourth, magnesium-dependent phosphatidate cytidylyltransferase catalyzes the conversion of PA into CDP-diacylglycerol. Fifth, CDP-diacylglycerol--glycerol-3-phosphate 3-phosphatidyltransferase synthesizes phosphatidylglycerophosphate (PGP). Sixth, phosphatidylglycerophosphatase and protein-tyrosine phosphatase dephosphorylates PGP to form phosphatidylglycerol (PG). Last, cardiolipin synthase catalyzes the synthesis of cardiolipin by transferring a phosphatidyl group from a second CDP-diacylglycerol to PG. It requires a divalent metal cation cofactor.

References
PMID 3027100, PMID 3755721, PMID 3015943, PMID 1721057, PMID 16682971, PMID 16141072